Others in Escherichia coli KTE115
Subsystem of AGORA2 Escherichia coli KTE115, a genome-scale metabolic model of Escherichia coli KTE115, version 2.01. It holds 6 reactions and 8 genes.

1. Carnityl-CoA dehydratse, EC 4.2.1.149
   L-Carnitinyl-CoA <=> crotonobetainyl-CoA + H2O  (cytosol)
   Genes: WP_001445798.1 or A1Y1_RS00815

2. 2,3-dihydroxybenzoate adenylate synthase, EC 2.7.7.58
   2,3-Dihydroxybenzoate + ATP + H+ => (2,3-Dihydroxybenzoyl)adenylate + Diphosphate  (cytosol)
   Genes: A1Y1_RS20925

3. Protein arginine iminohydrolase
   L-Arginyl-Protein + H2O + H+ <=> Ammonium + Protein L-citrulline  (cytosol)
   Genes: A1Y1_RS21535

4. NADPH protein-disulfide oxidoreductase
   NADP+ + Protein dithiol <=> H+ + NADPH + Protein disulfide  (cytosol)
   Genes: A1Y1_RS02250

5. triphosphoribosyl-dephospho-CoA synthase
   ATP + Dephospho-CoA + H+ <=> Adenine + 2-(5-triphosphoribosyl)-3-dephospho-CoA  (cytosol)
   Genes: A1Y1_RS10715 or WP_001295473.1

6. Peptide-methionine thioredoxin-disulfide S-oxidoreductase
   H2O + Peptide-L-methionine + Oxidized thioredoxin <=> Peptide-L-methionine (R)-S-oxide + Reduced thioredoxin  (cytosol)
   Genes: A1Y1_RS14425

Genes: WP_001445798.1, A1Y1_RS00815, A1Y1_RS20925, A1Y1_RS21535, A1Y1_RS02250, A1Y1_RS10715, WP_001295473.1, A1Y1_RS14425